Peptidoglycan biosynthesis - Chlamydia trachomatis L2b/Canada1
KEGG pathway ctlc00550
Organism: Chlamydia trachomatis L2b/Canada1 (Prokaryotes > Bacteria > Chlamydiota > Chlamydia)
Derived from the reference map by orthology, which does not show that the pathway is active here.
Class: Metabolism > Glycan biosynthesis and metabolism

[Reactions]
  UDP-N-acetyl-alpha-D-glucosamine => UDP-N-acetyl-3-(1-carboxyvinyl)-D-glucosamine. Phosphoenolpyruvate + UDP-N-acetyl-alpha-D-glucosamine <=> UDP-N-acetyl-3-(1-carboxyvinyl)-D-glucosamine + Orthophosphate (R00660, EC 2.5.1.7). Catalysed by UDP-N-acetylglucosamine 1-carboxyvinyltransferase: L2BCAN1_00475.
  UDP-N-acetyl-3-(1-carboxyvinyl)-D-glucosamine => UDP-N-acetylmuramate. UDP-N-acetylmuramate + NAD+ <=> UDP-N-acetyl-3-(1-carboxyvinyl)-D-glucosamine + NADH + H+ (R03191, EC 1.3.1.98). Catalysed by UDP-N-acetylmuramate dehydrogenase: L2BCAN1_00886.
  UDP-N-acetylmuramoyl-L-alanine => UDP-N-acetylmuramoyl-L-alanyl-D-glutamate. ATP + UDP-N-acetylmuramoyl-L-alanine + D-Glutamate <=> ADP + Orthophosphate + UDP-N-acetylmuramoyl-L-alanyl-D-glutamate (R02783, EC 6.3.2.9). Catalysed by UDP-N-acetylmuramoylalanine--D-glutamate ligase: L2BCAN1_00808.
  UDP-N-acetylmuramoyl-L-alanyl-gamma-D-glutamyl-L-lysine + D-Alanyl-D-alanine => UDPMurNAc(oyl-L-Ala-D-gamma-Glu-L-Lys-D-Ala-D-Ala). ATP + UDP-N-acetylmuramoyl-L-alanyl-gamma-D-glutamyl-L-lysine + D-Alanyl-D-alanine <=> ADP + Orthophosphate + UDPMurNAc(oyl-L-Ala-D-gamma-Glu-L-Lys-D-Ala-D-Ala) (R04573, EC 6.3.2.10). Catalysed by UDP-N-acetylmuramoyl-tripeptide--D-alanyl-D-alanine ligase: L2BCAN1_00806.
  UDPMurNAc(oyl-L-Ala-D-gamma-Glu-L-Lys-D-Ala-D-Ala) + di-trans,poly-cis-Undecaprenyl phosphate => MurAc(oyl-L-Ala-D-gamma-Glu-L-Lys-D-Ala-D-Ala)-diphospho-undecaprenol. UDPMurNAc(oyl-L-Ala-D-gamma-Glu-L-Lys-D-Ala-D-Ala) + di-trans,poly-cis-Undecaprenyl phosphate <=> UMP + MurAc(oyl-L-Ala-D-gamma-Glu-L-Lys-D-Ala-D-Ala)-diphospho-undecaprenol (R05629, EC 2.7.8.13). Catalysed by phospho-N-acetylmuramoyl-pentapeptide-transferase: L2BCAN1_00807.
  MurAc(oyl-L-Ala-D-gamma-Glu-L-Lys-D-Ala-D-Ala)-diphospho-undecaprenol => Undecaprenyl-diphospho-N-acetylmuramoyl-(N-acetylglucosamine)-L-alanyl-gamma-D-glutamyl-L-lysyl-D-alanyl-D-alanine. MurAc(oyl-L-Ala-D-gamma-Glu-L-Lys-D-Ala-D-Ala)-diphospho-undecaprenol + UDP-N-acetyl-alpha-D-glucosamine <=> Undecaprenyl-diphospho-N-acetylmuramoyl-(N-acetylglucosamine)-L-alanyl-gamma-D-glutamyl-L-lysyl-D-alanyl-D-alanine + UDP (R05662, EC 2.4.1.227). Catalysed by UDP-N-acetylglucosamine--N-acetylmuramyl-(pentapeptide) pyrophosphoryl-undecaprenol N-acetylglucosamine transferase: L2BCAN1_00811.
  UDP-N-acetylmuramoyl-L-alanyl-D-glutamate => UDP-N-acetylmuramoyl-L-alanyl-gamma-D-glutamyl-meso-2,6-diaminopimelate. ATP + UDP-N-acetylmuramoyl-L-alanyl-D-glutamate + meso-2,6-Diaminoheptanedioate <=> ADP + Orthophosphate + UDP-N-acetylmuramoyl-L-alanyl-gamma-D-glutamyl-meso-2,6-diaminopimelate (R02788, EC 6.3.2.13). Catalysed by UDP-N-acetylmuramoyl-L-alanyl-D-glutamate--2,6-diaminopimelate ligase: L2BCAN1_00276.
  UDP-N-acetylmuramoyl-L-alanyl-gamma-D-glutamyl-meso-2,6-diaminopimelate + D-Alanyl-D-alanine => UDP-N-acetylmuramoyl-L-alanyl-D-glutamyl-6-carboxy-L-lysyl-D-alanyl-D-alanine. ATP + UDP-N-acetylmuramoyl-L-alanyl-gamma-D-glutamyl-meso-2,6-diaminopimelate + D-Alanyl-D-alanine <=> ADP + Orthophosphate + UDP-N-acetylmuramoyl-L-alanyl-D-glutamyl-6-carboxy-L-lysyl-D-alanyl-D-alanine (R04617, EC 6.3.2.10). Catalysed by UDP-N-acetylmuramoyl-tripeptide--D-alanyl-D-alanine ligase: L2BCAN1_00806.
  UDP-N-acetylmuramoyl-L-alanyl-D-glutamyl-6-carboxy-L-lysyl-D-alanyl-D-alanine + di-trans,poly-cis-Undecaprenyl phosphate => Undecaprenyl-diphospho-N-acetylmuramoyl-L-alanyl-D-glutamyl-meso-2,6-diaminopimeloyl-D-alanyl-D-alanine. UDP-N-acetylmuramoyl-L-alanyl-D-glutamyl-6-carboxy-L-lysyl-D-alanyl-D-alanine + di-trans,poly-cis-Undecaprenyl phosphate <=> UMP + Undecaprenyl-diphospho-N-acetylmuramoyl-L-alanyl-D-glutamyl-meso-2,6-diaminopimeloyl-D-alanyl-D-alanine (R05630, EC 2.7.8.13). Catalysed by phospho-N-acetylmuramoyl-pentapeptide-transferase: L2BCAN1_00807.
  Undecaprenyl-diphospho-N-acetylmuramoyl-L-alanyl-D-glutamyl-meso-2,6-diaminopimeloyl-D-alanyl-D-alanine => Undecaprenyl-diphospho-N-acetylmuramoyl-(N-acetylglucosamine)-L-alanyl-D-glutamyl-meso-2,6-diaminopimeloyl-D-alanyl-D-alanine. Undecaprenyl-diphospho-N-acetylmuramoyl-L-alanyl-D-glutamyl-meso-2,6-diaminopimeloyl-D-alanyl-D-alanine + UDP-N-acetyl-alpha-D-glucosamine <=> Undecaprenyl-diphospho-N-acetylmuramoyl-(N-acetylglucosamine)-L-alanyl-D-glutamyl-meso-2,6-diaminopimeloyl-D-alanyl-D-alanine + UDP (R05032, EC 2.4.1.227). Catalysed by UDP-N-acetylglucosamine--N-acetylmuramyl-(pentapeptide) pyrophosphoryl-undecaprenol N-acetylglucosamine transferase: L2BCAN1_00811.
  UDP-N-acetyl-3-(1-carboxyvinyl)-D-glucosamine => UDP-N-acetylmuramate. UDP-N-acetylmuramate + NADP+ <=> UDP-N-acetyl-3-(1-carboxyvinyl)-D-glucosamine + NADPH + H+ (R03192, EC 1.3.1.98). Catalysed by UDP-N-acetylmuramate dehydrogenase: L2BCAN1_00886.
  D-Alanine <=> D-Alanyl-D-alanine. ATP + 2 D-Alanine <=> ADP + Orthophosphate + D-Alanyl-D-alanine (R01150, EC 6.3.2.4). Catalysed by D-alanine-D-alanine ligase: L2BCAN1_00812.
  trans,trans-Farnesyl diphosphate => di-trans,poly-cis-Undecaprenyl diphosphate. trans,trans-Farnesyl diphosphate + 8 Isopentenyl diphosphate <=> di-trans,poly-cis-Undecaprenyl diphosphate + 8 Diphosphate (R06447, EC 2.5.1.31). Catalysed by undecaprenyl diphosphate synthase: L2BCAN1_00470.

[Other genes on the map]
  L2BCAN1_00810: cell wall shape-determining protein [K03588; EC 2.4.99.28]
  L2BCAN1_00768: cell wall shape-determining protein [K05837; EC 2.4.99.28]
  L2BCAN1_00277: peptidoglycan synthase FtsI [K03587; EC 3.4.16.4]
  L2BCAN1_00579: D-alanyl-D-alanine carboxypeptidase fraction C [K07258; EC 3.4.16.4]
